NAD salvage pathway I (PNC VI cycle) in an organism or community that the file does not name
Subsystem of akk_GCF_026072915.1 (Zhangjyfree/fast-mic-manuscript), a genome-scale metabolic model of an organism or community that the file does not name. It holds 6 reactions and 3 genes.

1. NAD+ phosphohydrolase (rxn00076_c0), EC 3.6.1.23, 3.6.1.9
   H2O + NAD -> 2 H+ + AMP + Nicotinamide ribonucleotide  (cytosol)
   Genes: NZ_AP025943_1_657 or NZ_AP025943_1_678

2. ATP:nicotinamide-nucleotide adenylyltransferase (rxn00105_c0), EC 2.7.7.18
   ATP + Nicotinamide ribonucleotide <-> PPi + NAD  (cytosol)

3. deamido-NAD+:ammonia ligase (AMP-forming) (rxn00138_c0), EC 6.3.5.1
   NH3 + ATP + Deamido-NAD -> PPi + 2 H+ + NAD + AMP  (cytosol)
   Genes: NZ_AP025943_1_707

4. Deamido-NAD+:L-glutamine amido-ligase (AMP-forming) (rxn00190_c0), EC 6.3.5.1
   H2O + ATP + Deamido-NAD + L-Glutamine -> PPi + 2 H+ + NAD + AMP + L-Glutamate  (cytosol)
   Genes: NZ_AP025943_1_707

5. Deamino-NAD+ nucleotidohydrolase (rxn02154_c0), EC 3.6.1.23, 3.6.1.9
   H2O + Deamido-NAD -> 2 H+ + AMP + Nicotinate ribonucleotide  (cytosol)
   Genes: NZ_AP025943_1_657 or NZ_AP025943_1_678

6. ATP:nicotinamide-nucleotide adenylyltransferase (rxn02155_c0), EC 2.7.7.18
   ATP + Nicotinate ribonucleotide <-> PPi + Deamido-NAD  (cytosol)

Genes: NZ_AP025943_1_657, NZ_AP025943_1_678, NZ_AP025943_1_707